# Ether lipid metabolism - Klebsiella pneumoniae JM45
KEGG pathway kpj00565
Organism: Klebsiella pneumoniae JM45 (Prokaryotes > Bacteria > Enterobacteria > Klebsiella)
Derived from the reference map by orthology, which does not show that the pathway is active here.
Class: Metabolism > Lipid metabolism

Reactions:
O-1-Alk-1-enyl-2-acyl-sn-glycero-3-phosphoethanolamine => 1-(1-Alkenyl)-sn-glycero-3-phosphoethanolamine. O-1-Alk-1-enyl-2-acyl-sn-glycero-3-phosphoethanolamine + H2O <=> 1-(1-Alkenyl)-sn-glycero-3-phosphoethanolamine + Carboxylate (R07379, EC 3.1.1.4). Catalysed by phospholipase A1/A2: N559_4973.
1-Radyl-2-acyl-sn-glycero-3-phosphocholine => 1-Organyl-2-lyso-sn-glycero-3-phosphocholine. 1-Radyl-2-acyl-sn-glycero-3-phosphocholine + H2O <=> 1-Organyl-2-lyso-sn-glycero-3-phosphocholine + Carboxylate (R07387, EC 3.1.1.4). Catalysed by phospholipase A1/A2: N559_4973.
